Butanoate metabolism in Streptococcus agalactiae FSL S3 654
Subsystem of AGORA2 Streptococcus agalactiae FSL S3 654, a genome-scale metabolic model of Streptococcus agalactiae FSL S3 654, version 2.01. It holds 5 reactions and 10 genes.

reaction | equation | compartment | EC | gene rule | PMID
ACLDC: acetolactate decarboxylase | (S)-2-Acetolactate + H+ -> (R)-Acetoin + CO2 | cytosol | 4.1.1.5 | SAG0009_RS0110925 or WP_000005485.1 | -
ACTNDH: acetoin dehydrogenase complex | (R)-Acetoin + CoA + NAD+ <-> Acetaldehyde + Acetyl-CoA + H+ + NADH | cytosol | 2.3.1.190 | SAG0009_RS0101520 and SAG0009_RS0101525 and SAG0009_RS0101535 and SAG0009_RS0101530 | -
BTDD_RR: R R butanediol dehydrogenase | R R 2 3 Butanediol + NAD+ <-> (R)-Acetoin + H+ + NADH | cytosol | 1.1.1.4 | SAG0009_RS0104280 | -
PHPB2i: acetoacetyl-CoA reductase reversible | Acetoacetyl-CoA + H+ + NADPH -> (S)-3-hydroxybutanoyl-CoA(4-) + NADP+ | cytosol | - | (WP_000153120.1 or SAG0009_RS0100355) or (SAG0009_RS0100355 or WP_000153120.1) | -
SSALxr: succinate-semialdehyde dehydrogenase (NAD), reversible | H2O + NAD+ + Succinic semialdehyde <-> 2 H+ + NADH + Succinate | cytosol | 1.2.1.16, 1.2.1.24 | SAG0009_RS0111970 | -

Genes: SAG0009_RS0110925, WP_000005485.1, SAG0009_RS0101520, SAG0009_RS0101525, SAG0009_RS0101535, SAG0009_RS0101530, SAG0009_RS0104280, WP_000153120.1, SAG0009_RS0100355, SAG0009_RS0111970